Reactions with no subsystem in Saccharomyces cerevisiae S288C (part 82 of 122)
Subsystem of modelSCE_COL (edkerk/pcSecYeastSpecies), a genome-scale metabolic model of Saccharomyces cerevisiae S288C. It holds 21256 reactions and 874 genes.

reaction | equation | compartment | EC | gene rule | PMID
r_YBR229C_peptide_translation | 3822 H2O + 1911 ATP + 1911 GTP + 44 Ala-tRNA(Ala) + 34 Arg-tRNA(Arg) + 64 Asn-tRNA(Asn) + 61 Asp-tRNA(Asp) + 6 Cys-tRNA(Cys) + 26 Gln-tRNA(Gln) + 56 Glu-tRNA(Glu) + 42 Gly-tRNA(Gly) + 35 His-tRNA(His) + 77 Ile-tRNA(Ile) + 76 Leu-tRNA(Leu) + 57 Lys-tRNA(Lys) + 25 Met-tRNA(Met) + 64 Phe-tRNA(Phe) + 50 Pro-tRNA(Pro) + 73 Ser-tRNA(Ser) + 58 Thr-tRNA(Thr) + 20 Trp-tRNA(Trp) + 39 Tyr-tRNA(Tyr) + 48 Val-tRNA(Val) -> 3822 H+ + 3822 phosphate + 1911 ADP + 1911 GDP + 44 tRNA(Ala) + 34 tRNA(Arg) + 64 tRNA(Asn) + 61 tRNA(Asp) + 6 tRNA(Cys) + 26 tRNA(Gln) + 56 tRNA(Glu) + 42 tRNA(Gly) + 35 tRNA(His) + 77 tRNA(Ile) + 76 tRNA(Leu) + 57 tRNA(Lys) + 25 tRNA(Met) + 64 tRNA(Phe) + 50 tRNA(Pro) + 73 tRNA(Ser) + 58 tRNA(Thr) + 20 tRNA(Trp) + 39 tRNA(Tyr) + 48 tRNA(Val) + YBR229C_peptide | cytoplasm | - | - | -
r_YBR235W_peptide_translation | 4486 H2O + 2243 ATP + 2243 GTP + 64 Ala-tRNA(Ala) + 44 Arg-tRNA(Arg) + 52 Asn-tRNA(Asn) + 49 Asp-tRNA(Asp) + 16 Cys-tRNA(Cys) + 48 Gln-tRNA(Gln) + 39 Glu-tRNA(Glu) + 75 Gly-tRNA(Gly) + 17 His-tRNA(His) + 83 Ile-tRNA(Ile) + 127 Leu-tRNA(Leu) + 56 Lys-tRNA(Lys) + 28 Met-tRNA(Met) + 62 Phe-tRNA(Phe) + 57 Pro-tRNA(Pro) + 99 Ser-tRNA(Ser) + 82 Thr-tRNA(Thr) + 15 Trp-tRNA(Trp) + 31 Tyr-tRNA(Tyr) + 77 Val-tRNA(Val) -> 4486 H+ + 4486 phosphate + 2243 ADP + 2243 GDP + 64 tRNA(Ala) + 44 tRNA(Arg) + 52 tRNA(Asn) + 49 tRNA(Asp) + 16 tRNA(Cys) + 48 tRNA(Gln) + 39 tRNA(Glu) + 75 tRNA(Gly) + 17 tRNA(His) + 83 tRNA(Ile) + 127 tRNA(Leu) + 56 tRNA(Lys) + 28 tRNA(Met) + 62 tRNA(Phe) + 57 tRNA(Pro) + 99 tRNA(Ser) + 82 tRNA(Thr) + 15 tRNA(Trp) + 31 tRNA(Tyr) + 77 tRNA(Val) + YBR235W_peptide | cytoplasm | - | - | -
r_YBR241C_peptide_translation | 1958 H2O + 979 ATP + 979 GTP + 44 Ala-tRNA(Ala) + 16 Arg-tRNA(Arg) + 16 Asn-tRNA(Asn) + 12 Asp-tRNA(Asp) + 8 Cys-tRNA(Cys) + 19 Gln-tRNA(Gln) + 19 Glu-tRNA(Glu) + 42 Gly-tRNA(Gly) + 9 His-tRNA(His) + 41 Ile-tRNA(Ile) + 51 Leu-tRNA(Leu) + 14 Lys-tRNA(Lys) + 13 Met-tRNA(Met) + 25 Phe-tRNA(Phe) + 19 Pro-tRNA(Pro) + 42 Ser-tRNA(Ser) + 31 Thr-tRNA(Thr) + 11 Trp-tRNA(Trp) + 24 Tyr-tRNA(Tyr) + 33 Val-tRNA(Val) -> 1958 H+ + 1958 phosphate + 979 ADP + 979 GDP + 44 tRNA(Ala) + 16 tRNA(Arg) + 16 tRNA(Asn) + 12 tRNA(Asp) + 8 tRNA(Cys) + 19 tRNA(Gln) + 19 tRNA(Glu) + 42 tRNA(Gly) + 9 tRNA(His) + 41 tRNA(Ile) + 51 tRNA(Leu) + 14 tRNA(Lys) + 13 tRNA(Met) + 25 tRNA(Phe) + 19 tRNA(Pro) + 42 tRNA(Ser) + 31 tRNA(Thr) + 11 tRNA(Trp) + 24 tRNA(Tyr) + 33 tRNA(Val) + YBR241C_peptide | cytoplasm | - | - | -
r_YBR243C_peptide_translation | 1798 H2O + 899 ATP + 899 GTP + 29 Ala-tRNA(Ala) + 16 Arg-tRNA(Arg) + 18 Asn-tRNA(Asn) + 18 Asp-tRNA(Asp) + 10 Cys-tRNA(Cys) + 5 Gln-tRNA(Gln) + 13 Glu-tRNA(Glu) + 32 Gly-tRNA(Gly) + 10 His-tRNA(His) + 41 Ile-tRNA(Ile) + 65 Leu-tRNA(Leu) + 21 Lys-tRNA(Lys) + 16 Met-tRNA(Met) + 31 Phe-tRNA(Phe) + 25 Pro-tRNA(Pro) + 24 Ser-tRNA(Ser) + 17 Thr-tRNA(Thr) + 8 Trp-tRNA(Trp) + 19 Tyr-tRNA(Tyr) + 31 Val-tRNA(Val) -> 1798 H+ + 1798 phosphate + 899 ADP + 899 GDP + 29 tRNA(Ala) + 16 tRNA(Arg) + 18 tRNA(Asn) + 18 tRNA(Asp) + 10 tRNA(Cys) + 5 tRNA(Gln) + 13 tRNA(Glu) + 32 tRNA(Gly) + 10 tRNA(His) + 41 tRNA(Ile) + 65 tRNA(Leu) + 21 tRNA(Lys) + 16 tRNA(Met) + 31 tRNA(Phe) + 25 tRNA(Pro) + 24 tRNA(Ser) + 17 tRNA(Thr) + 8 tRNA(Trp) + 19 tRNA(Tyr) + 31 tRNA(Val) + YBR243C_peptide | cytoplasm | - | - | -
r_YBR244W_peptide_translation | 654 H2O + 327 ATP + 327 GTP + 3 Ala-tRNA(Ala) + Arg-tRNA(Arg) + 8 Asn-tRNA(Asn) + 9 Asp-tRNA(Asp) + 4 Cys-tRNA(Cys) + 11 Gln-tRNA(Gln) + 10 Glu-tRNA(Glu) + 13 Gly-tRNA(Gly) + 7 Ile-tRNA(Ile) + 15 Leu-tRNA(Leu) + 22 Lys-tRNA(Lys) + 3 Met-tRNA(Met) + 13 Phe-tRNA(Phe) + 5 Pro-tRNA(Pro) + 14 Ser-tRNA(Ser) + 6 Thr-tRNA(Thr) + Trp-tRNA(Trp) + 7 Tyr-tRNA(Tyr) + 11 Val-tRNA(Val) -> 654 H+ + 654 phosphate + 327 ADP + 327 GDP + 3 tRNA(Ala) + tRNA(Arg) + 8 tRNA(Asn) + 9 tRNA(Asp) + 4 tRNA(Cys) + 11 tRNA(Gln) + 10 tRNA(Glu) + 13 tRNA(Gly) + 7 tRNA(Ile) + 15 tRNA(Leu) + 22 tRNA(Lys) + 3 tRNA(Met) + 13 tRNA(Phe) + 5 tRNA(Pro) + 14 tRNA(Ser) + 6 tRNA(Thr) + tRNA(Trp) + 7 tRNA(Tyr) + 11 tRNA(Val) + YBR244W_peptide | cytoplasm | - | - | -
r_YBR248C_peptide_translation | 2214 H2O + 1107 ATP + 1107 GTP + 37 Ala-tRNA(Ala) + 20 Arg-tRNA(Arg) + 30 Asn-tRNA(Asn) + 34 Asp-tRNA(Asp) + 9 Cys-tRNA(Cys) + 16 Gln-tRNA(Gln) + 43 Glu-tRNA(Glu) + 50 Gly-tRNA(Gly) + 9 His-tRNA(His) + 33 Ile-tRNA(Ile) + 44 Leu-tRNA(Leu) + 43 Lys-tRNA(Lys) + 7 Met-tRNA(Met) + 24 Phe-tRNA(Phe) + 25 Pro-tRNA(Pro) + 34 Ser-tRNA(Ser) + 22 Thr-tRNA(Thr) + 4 Trp-tRNA(Trp) + 25 Tyr-tRNA(Tyr) + 44 Val-tRNA(Val) -> 2214 H+ + 2214 phosphate + 1107 ADP + 1107 GDP + 37 tRNA(Ala) + 20 tRNA(Arg) + 30 tRNA(Asn) + 34 tRNA(Asp) + 9 tRNA(Cys) + 16 tRNA(Gln) + 43 tRNA(Glu) + 50 tRNA(Gly) + 9 tRNA(His) + 33 tRNA(Ile) + 44 tRNA(Leu) + 43 tRNA(Lys) + 7 tRNA(Met) + 24 tRNA(Phe) + 25 tRNA(Pro) + 34 tRNA(Ser) + 22 tRNA(Thr) + 4 tRNA(Trp) + 25 tRNA(Tyr) + 44 tRNA(Val) + YBR248C_peptide | cytoplasm | - | - | -
r_YBR249C_peptide_translation | 1486 H2O + 743 ATP + 743 GTP + 37 Ala-tRNA(Ala) + 17 Arg-tRNA(Arg) + 24 Asn-tRNA(Asn) + 20 Asp-tRNA(Asp) + 5 Cys-tRNA(Cys) + 14 Gln-tRNA(Gln) + 22 Glu-tRNA(Glu) + 35 Gly-tRNA(Gly) + 8 His-tRNA(His) + 25 Ile-tRNA(Ile) + 31 Leu-tRNA(Leu) + 23 Lys-tRNA(Lys) + 9 Met-tRNA(Met) + 9 Phe-tRNA(Phe) + 15 Pro-tRNA(Pro) + 21 Ser-tRNA(Ser) + 22 Thr-tRNA(Thr) + 2 Trp-tRNA(Trp) + 7 Tyr-tRNA(Tyr) + 25 Val-tRNA(Val) -> 1486 H+ + 1486 phosphate + 743 ADP + 743 GDP + 37 tRNA(Ala) + 17 tRNA(Arg) + 24 tRNA(Asn) + 20 tRNA(Asp) + 5 tRNA(Cys) + 14 tRNA(Gln) + 22 tRNA(Glu) + 35 tRNA(Gly) + 8 tRNA(His) + 25 tRNA(Ile) + 31 tRNA(Leu) + 23 tRNA(Lys) + 9 tRNA(Met) + 9 tRNA(Phe) + 15 tRNA(Pro) + 21 tRNA(Ser) + 22 tRNA(Thr) + 2 tRNA(Trp) + 7 tRNA(Tyr) + 25 tRNA(Val) + YBR249C_peptide | cytoplasm | - | - | -
r_YBR252W_peptide_translation | 594 H2O + 297 ATP + 297 GTP + 16 Ala-tRNA(Ala) + 7 Arg-tRNA(Arg) + 3 Asn-tRNA(Asn) + 11 Asp-tRNA(Asp) + 7 Gln-tRNA(Gln) + 4 Glu-tRNA(Glu) + 17 Gly-tRNA(Gly) + His-tRNA(His) + 11 Ile-tRNA(Ile) + 7 Leu-tRNA(Leu) + 8 Lys-tRNA(Lys) + 4 Met-tRNA(Met) + 4 Phe-tRNA(Phe) + 4 Pro-tRNA(Pro) + 12 Ser-tRNA(Ser) + 12 Thr-tRNA(Thr) + 4 Tyr-tRNA(Tyr) + 16 Val-tRNA(Val) -> 594 H+ + 594 phosphate + 297 ADP + 297 GDP + 16 tRNA(Ala) + 7 tRNA(Arg) + 3 tRNA(Asn) + 11 tRNA(Asp) + 7 tRNA(Gln) + 4 tRNA(Glu) + 17 tRNA(Gly) + tRNA(His) + 11 tRNA(Ile) + 7 tRNA(Leu) + 8 tRNA(Lys) + 4 tRNA(Met) + 4 tRNA(Phe) + 4 tRNA(Pro) + 12 tRNA(Ser) + 12 tRNA(Thr) + 4 tRNA(Tyr) + 16 tRNA(Val) + YBR252W_peptide | cytoplasm | - | - | -
r_YBR256C_peptide_translation | 958 H2O + 479 ATP + 479 GTP + 6 Ala-tRNA(Ala) + 7 Arg-tRNA(Arg) + 17 Asn-tRNA(Asn) + 14 Asp-tRNA(Asp) + 4 Cys-tRNA(Cys) + 11 Gln-tRNA(Gln) + 15 Glu-tRNA(Glu) + 22 Gly-tRNA(Gly) + 4 His-tRNA(His) + 28 Ile-tRNA(Ile) + 14 Leu-tRNA(Leu) + 14 Lys-tRNA(Lys) + 6 Met-tRNA(Met) + 9 Phe-tRNA(Phe) + 5 Pro-tRNA(Pro) + 18 Ser-tRNA(Ser) + 16 Thr-tRNA(Thr) + Trp-tRNA(Trp) + 6 Tyr-tRNA(Tyr) + 22 Val-tRNA(Val) -> 958 H+ + 958 phosphate + 479 ADP + 479 GDP + 6 tRNA(Ala) + 7 tRNA(Arg) + 17 tRNA(Asn) + 14 tRNA(Asp) + 4 tRNA(Cys) + 11 tRNA(Gln) + 15 tRNA(Glu) + 22 tRNA(Gly) + 4 tRNA(His) + 28 tRNA(Ile) + 14 tRNA(Leu) + 14 tRNA(Lys) + 6 tRNA(Met) + 9 tRNA(Phe) + 5 tRNA(Pro) + 18 tRNA(Ser) + 16 tRNA(Thr) + tRNA(Trp) + 6 tRNA(Tyr) + 22 tRNA(Val) + YBR256C_peptide | cytoplasm | - | - | -
r_YBR263W_peptide_translation | 1966 H2O + 983 ATP + 983 GTP + 39 Ala-tRNA(Ala) + 20 Arg-tRNA(Arg) + 18 Asn-tRNA(Asn) + 21 Asp-tRNA(Asp) + 4 Cys-tRNA(Cys) + 19 Gln-tRNA(Gln) + 28 Glu-tRNA(Glu) + 43 Gly-tRNA(Gly) + 14 His-tRNA(His) + 29 Ile-tRNA(Ile) + 44 Leu-tRNA(Leu) + 35 Lys-tRNA(Lys) + 15 Met-tRNA(Met) + 18 Phe-tRNA(Phe) + 25 Pro-tRNA(Pro) + 43 Ser-tRNA(Ser) + 25 Thr-tRNA(Thr) + 3 Trp-tRNA(Trp) + 19 Tyr-tRNA(Tyr) + 29 Val-tRNA(Val) -> 1966 H+ + 1966 phosphate + 983 ADP + 983 GDP + 39 tRNA(Ala) + 20 tRNA(Arg) + 18 tRNA(Asn) + 21 tRNA(Asp) + 4 tRNA(Cys) + 19 tRNA(Gln) + 28 tRNA(Glu) + 43 tRNA(Gly) + 14 tRNA(His) + 29 tRNA(Ile) + 44 tRNA(Leu) + 35 tRNA(Lys) + 15 tRNA(Met) + 18 tRNA(Phe) + 25 tRNA(Pro) + 43 tRNA(Ser) + 25 tRNA(Thr) + 3 tRNA(Trp) + 19 tRNA(Tyr) + 29 tRNA(Val) + YBR263W_peptide | cytoplasm | - | - | -
r_YBR265W_peptide_translation | 1286 H2O + 643 ATP + 643 GTP + 25 Ala-tRNA(Ala) + 14 Arg-tRNA(Arg) + 12 Asn-tRNA(Asn) + 16 Asp-tRNA(Asp) + 10 Cys-tRNA(Cys) + 13 Gln-tRNA(Gln) + 22 Glu-tRNA(Glu) + 21 Gly-tRNA(Gly) + 6 His-tRNA(His) + 22 Ile-tRNA(Ile) + 36 Leu-tRNA(Leu) + 20 Lys-tRNA(Lys) + 7 Met-tRNA(Met) + 16 Phe-tRNA(Phe) + 12 Pro-tRNA(Pro) + 17 Ser-tRNA(Ser) + 18 Thr-tRNA(Thr) + 4 Trp-tRNA(Trp) + 12 Tyr-tRNA(Tyr) + 18 Val-tRNA(Val) -> 1286 H+ + 1286 phosphate + 643 ADP + 643 GDP + 25 tRNA(Ala) + 14 tRNA(Arg) + 12 tRNA(Asn) + 16 tRNA(Asp) + 10 tRNA(Cys) + 13 tRNA(Gln) + 22 tRNA(Glu) + 21 tRNA(Gly) + 6 tRNA(His) + 22 tRNA(Ile) + 36 tRNA(Leu) + 20 tRNA(Lys) + 7 tRNA(Met) + 16 tRNA(Phe) + 12 tRNA(Pro) + 17 tRNA(Ser) + 18 tRNA(Thr) + 4 tRNA(Trp) + 12 tRNA(Tyr) + 18 tRNA(Val) + YBR265W_peptide | cytoplasm | - | - | -
r_YBR281C_peptide_translation | 3518 H2O + 1759 ATP + 1759 GTP + 36 Ala-tRNA(Ala) + 25 Arg-tRNA(Arg) + 57 Asn-tRNA(Asn) + 47 Asp-tRNA(Asp) + 11 Cys-tRNA(Cys) + 41 Gln-tRNA(Gln) + 54 Glu-tRNA(Glu) + 57 Gly-tRNA(Gly) + 20 His-tRNA(His) + 73 Ile-tRNA(Ile) + 92 Leu-tRNA(Leu) + 51 Lys-tRNA(Lys) + 9 Met-tRNA(Met) + 35 Phe-tRNA(Phe) + 29 Pro-tRNA(Pro) + 93 Ser-tRNA(Ser) + 53 Thr-tRNA(Thr) + 16 Trp-tRNA(Trp) + 27 Tyr-tRNA(Tyr) + 53 Val-tRNA(Val) -> 3518 H+ + 3518 phosphate + 1759 ADP + 1759 GDP + 36 tRNA(Ala) + 25 tRNA(Arg) + 57 tRNA(Asn) + 47 tRNA(Asp) + 11 tRNA(Cys) + 41 tRNA(Gln) + 54 tRNA(Glu) + 57 tRNA(Gly) + 20 tRNA(His) + 73 tRNA(Ile) + 92 tRNA(Leu) + 51 tRNA(Lys) + 9 tRNA(Met) + 35 tRNA(Phe) + 29 tRNA(Pro) + 93 tRNA(Ser) + 53 tRNA(Thr) + 16 tRNA(Trp) + 27 tRNA(Tyr) + 53 tRNA(Val) + YBR281C_peptide | cytoplasm | - | - | -
r_YBR291C_peptide_translation | 1202 H2O + 601 ATP + 601 GTP + 27 Ala-tRNA(Ala) + 14 Arg-tRNA(Arg) + 8 Asn-tRNA(Asn) + 14 Asp-tRNA(Asp) + 4 Cys-tRNA(Cys) + 7 Gln-tRNA(Gln) + 9 Glu-tRNA(Glu) + 28 Gly-tRNA(Gly) + 2 His-tRNA(His) + 18 Ile-tRNA(Ile) + 30 Leu-tRNA(Leu) + 23 Lys-tRNA(Lys) + 8 Met-tRNA(Met) + 14 Phe-tRNA(Phe) + 11 Pro-tRNA(Pro) + 26 Ser-tRNA(Ser) + 25 Thr-tRNA(Thr) + Trp-tRNA(Trp) + 11 Tyr-tRNA(Tyr) + 20 Val-tRNA(Val) -> 1202 H+ + 1202 phosphate + 601 ADP + 601 GDP + 27 tRNA(Ala) + 14 tRNA(Arg) + 8 tRNA(Asn) + 14 tRNA(Asp) + 4 tRNA(Cys) + 7 tRNA(Gln) + 9 tRNA(Glu) + 28 tRNA(Gly) + 2 tRNA(His) + 18 tRNA(Ile) + 30 tRNA(Leu) + 23 tRNA(Lys) + 8 tRNA(Met) + 14 tRNA(Phe) + 11 tRNA(Pro) + 26 tRNA(Ser) + 25 tRNA(Thr) + tRNA(Trp) + 11 tRNA(Tyr) + 20 tRNA(Val) + YBR291C_peptide | cytoplasm | - | - | -
r_YBR293W_peptide_translation | 1902 H2O + 951 ATP + 951 GTP + 27 Ala-tRNA(Ala) + 16 Arg-tRNA(Arg) + 21 Asn-tRNA(Asn) + 9 Asp-tRNA(Asp) + 8 Cys-tRNA(Cys) + 13 Gln-tRNA(Gln) + 7 Glu-tRNA(Glu) + 39 Gly-tRNA(Gly) + 3 His-tRNA(His) + 49 Ile-tRNA(Ile) + 74 Leu-tRNA(Leu) + 20 Lys-tRNA(Lys) + 11 Met-tRNA(Met) + 33 Phe-tRNA(Phe) + 14 Pro-tRNA(Pro) + 58 Ser-tRNA(Ser) + 31 Thr-tRNA(Thr) + 6 Trp-tRNA(Trp) + 14 Tyr-tRNA(Tyr) + 22 Val-tRNA(Val) -> 1902 H+ + 1902 phosphate + 951 ADP + 951 GDP + 27 tRNA(Ala) + 16 tRNA(Arg) + 21 tRNA(Asn) + 9 tRNA(Asp) + 8 tRNA(Cys) + 13 tRNA(Gln) + 7 tRNA(Glu) + 39 tRNA(Gly) + 3 tRNA(His) + 49 tRNA(Ile) + 74 tRNA(Leu) + 20 tRNA(Lys) + 11 tRNA(Met) + 33 tRNA(Phe) + 14 tRNA(Pro) + 58 tRNA(Ser) + 31 tRNA(Thr) + 6 tRNA(Trp) + 14 tRNA(Tyr) + 22 tRNA(Val) + YBR293W_peptide | cytoplasm | - | - | -
r_YBR294W_peptide_translation | 3442 H2O + 1721 ATP + 1721 GTP + 58 Ala-tRNA(Ala) + 31 Arg-tRNA(Arg) + 41 Asn-tRNA(Asn) + 43 Asp-tRNA(Asp) + 14 Cys-tRNA(Cys) + 18 Gln-tRNA(Gln) + 43 Glu-tRNA(Glu) + 46 Gly-tRNA(Gly) + 15 His-tRNA(His) + 63 Ile-tRNA(Ile) + 75 Leu-tRNA(Leu) + 50 Lys-tRNA(Lys) + 12 Met-tRNA(Met) + 46 Phe-tRNA(Phe) + 39 Pro-tRNA(Pro) + 81 Ser-tRNA(Ser) + 57 Thr-tRNA(Thr) + 16 Trp-tRNA(Trp) + 38 Tyr-tRNA(Tyr) + 74 Val-tRNA(Val) -> 3442 H+ + 3442 phosphate + 1721 ADP + 1721 GDP + 58 tRNA(Ala) + 31 tRNA(Arg) + 41 tRNA(Asn) + 43 tRNA(Asp) + 14 tRNA(Cys) + 18 tRNA(Gln) + 43 tRNA(Glu) + 46 tRNA(Gly) + 15 tRNA(His) + 63 tRNA(Ile) + 75 tRNA(Leu) + 50 tRNA(Lys) + 12 tRNA(Met) + 46 tRNA(Phe) + 39 tRNA(Pro) + 81 tRNA(Ser) + 57 tRNA(Thr) + 16 tRNA(Trp) + 38 tRNA(Tyr) + 74 tRNA(Val) + YBR294W_peptide | cytoplasm | - | - | -
r_YBR295W_peptide_translation | 4870 H2O + 2435 ATP + 2435 GTP + 75 Ala-tRNA(Ala) + 55 Arg-tRNA(Arg) + 51 Asn-tRNA(Asn) + 54 Asp-tRNA(Asp) + 42 Cys-tRNA(Cys) + 31 Gln-tRNA(Gln) + 76 Glu-tRNA(Glu) + 88 Gly-tRNA(Gly) + 29 His-tRNA(His) + 95 Ile-tRNA(Ile) + 96 Leu-tRNA(Leu) + 77 Lys-tRNA(Lys) + 20 Met-tRNA(Met) + 39 Phe-tRNA(Phe) + 34 Pro-tRNA(Pro) + 136 Ser-tRNA(Ser) + 80 Thr-tRNA(Thr) + 6 Trp-tRNA(Trp) + 24 Tyr-tRNA(Tyr) + 109 Val-tRNA(Val) -> 4870 H+ + 4870 phosphate + 2435 ADP + 2435 GDP + 75 tRNA(Ala) + 55 tRNA(Arg) + 51 tRNA(Asn) + 54 tRNA(Asp) + 42 tRNA(Cys) + 31 tRNA(Gln) + 76 tRNA(Glu) + 88 tRNA(Gly) + 29 tRNA(His) + 95 tRNA(Ile) + 96 tRNA(Leu) + 77 tRNA(Lys) + 20 tRNA(Met) + 39 tRNA(Phe) + 34 tRNA(Pro) + 136 tRNA(Ser) + 80 tRNA(Thr) + 6 tRNA(Trp) + 24 tRNA(Tyr) + 109 tRNA(Val) + YBR295W_peptide | cytoplasm | - | - | -
r_YBR296C_peptide_translation | 2302 H2O + 1151 ATP + 1151 GTP + 55 Ala-tRNA(Ala) + 16 Arg-tRNA(Arg) + 26 Asn-tRNA(Asn) + 24 Asp-tRNA(Asp) + 5 Cys-tRNA(Cys) + 15 Gln-tRNA(Gln) + 20 Glu-tRNA(Glu) + 46 Gly-tRNA(Gly) + 7 His-tRNA(His) + 53 Ile-tRNA(Ile) + 53 Leu-tRNA(Leu) + 24 Lys-tRNA(Lys) + 16 Met-tRNA(Met) + 27 Phe-tRNA(Phe) + 18 Pro-tRNA(Pro) + 48 Ser-tRNA(Ser) + 38 Thr-tRNA(Thr) + 18 Trp-tRNA(Trp) + 19 Tyr-tRNA(Tyr) + 47 Val-tRNA(Val) -> 2302 H+ + 2302 phosphate + 1151 ADP + 1151 GDP + 55 tRNA(Ala) + 16 tRNA(Arg) + 26 tRNA(Asn) + 24 tRNA(Asp) + 5 tRNA(Cys) + 15 tRNA(Gln) + 20 tRNA(Glu) + 46 tRNA(Gly) + 7 tRNA(His) + 53 tRNA(Ile) + 53 tRNA(Leu) + 24 tRNA(Lys) + 16 tRNA(Met) + 27 tRNA(Phe) + 18 tRNA(Pro) + 48 tRNA(Ser) + 38 tRNA(Thr) + 18 tRNA(Trp) + 19 tRNA(Tyr) + 47 tRNA(Val) + YBR296C_peptide | cytoplasm | - | - | -
r_YBR298C_peptide_translation | 2462 H2O + 1231 ATP + 1231 GTP + 56 Ala-tRNA(Ala) + 21 Arg-tRNA(Arg) + 25 Asn-tRNA(Asn) + 26 Asp-tRNA(Asp) + 18 Cys-tRNA(Cys) + 18 Gln-tRNA(Gln) + 36 Glu-tRNA(Glu) + 49 Gly-tRNA(Gly) + 3 His-tRNA(His) + 40 Ile-tRNA(Ile) + 62 Leu-tRNA(Leu) + 36 Lys-tRNA(Lys) + 19 Met-tRNA(Met) + 34 Phe-tRNA(Phe) + 21 Pro-tRNA(Pro) + 44 Ser-tRNA(Ser) + 32 Thr-tRNA(Thr) + 16 Trp-tRNA(Trp) + 26 Tyr-tRNA(Tyr) + 33 Val-tRNA(Val) -> 2462 H+ + 2462 phosphate + 1231 ADP + 1231 GDP + 56 tRNA(Ala) + 21 tRNA(Arg) + 25 tRNA(Asn) + 26 tRNA(Asp) + 18 tRNA(Cys) + 18 tRNA(Gln) + 36 tRNA(Glu) + 49 tRNA(Gly) + 3 tRNA(His) + 40 tRNA(Ile) + 62 tRNA(Leu) + 36 tRNA(Lys) + 19 tRNA(Met) + 34 tRNA(Phe) + 21 tRNA(Pro) + 44 tRNA(Ser) + 32 tRNA(Thr) + 16 tRNA(Trp) + 26 tRNA(Tyr) + 33 tRNA(Val) + YBR298C_peptide | cytoplasm | - | - | -
r_YBR299W_peptide_translation | 2342 H2O + 1171 ATP + 1171 GTP + 25 Ala-tRNA(Ala) + 26 Arg-tRNA(Arg) + 29 Asn-tRNA(Asn) + 45 Asp-tRNA(Asp) + 5 Cys-tRNA(Cys) + 17 Gln-tRNA(Gln) + 43 Glu-tRNA(Glu) + 37 Gly-tRNA(Gly) + 14 His-tRNA(His) + 35 Ile-tRNA(Ile) + 38 Leu-tRNA(Leu) + 46 Lys-tRNA(Lys) + 9 Met-tRNA(Met) + 42 Phe-tRNA(Phe) + 28 Pro-tRNA(Pro) + 44 Ser-tRNA(Ser) + 33 Thr-tRNA(Thr) + 20 Trp-tRNA(Trp) + 26 Tyr-tRNA(Tyr) + 23 Val-tRNA(Val) -> 2342 H+ + 2342 phosphate + 1171 ADP + 1171 GDP + 25 tRNA(Ala) + 26 tRNA(Arg) + 29 tRNA(Asn) + 45 tRNA(Asp) + 5 tRNA(Cys) + 17 tRNA(Gln) + 43 tRNA(Glu) + 37 tRNA(Gly) + 14 tRNA(His) + 35 tRNA(Ile) + 38 tRNA(Leu) + 46 tRNA(Lys) + 9 tRNA(Met) + 42 tRNA(Phe) + 28 tRNA(Pro) + 44 tRNA(Ser) + 33 tRNA(Thr) + 20 tRNA(Trp) + 26 tRNA(Tyr) + 23 tRNA(Val) + YBR299W_peptide | cytoplasm | - | - | -
r_YCL004W_peptide_translation | 2090 H2O + 1045 ATP + 1045 GTP + 29 Ala-tRNA(Ala) + 26 Arg-tRNA(Arg) + 32 Asn-tRNA(Asn) + 22 Asp-tRNA(Asp) + 5 Cys-tRNA(Cys) + 24 Gln-tRNA(Gln) + 19 Glu-tRNA(Glu) + 24 Gly-tRNA(Gly) + 8 His-tRNA(His) + 33 Ile-tRNA(Ile) + 64 Leu-tRNA(Leu) + 42 Lys-tRNA(Lys) + 6 Met-tRNA(Met) + 26 Phe-tRNA(Phe) + 26 Pro-tRNA(Pro) + 49 Ser-tRNA(Ser) + 34 Thr-tRNA(Thr) + 7 Trp-tRNA(Trp) + 25 Tyr-tRNA(Tyr) + 21 Val-tRNA(Val) -> 2090 H+ + 2090 phosphate + 1045 ADP + 1045 GDP + 29 tRNA(Ala) + 26 tRNA(Arg) + 32 tRNA(Asn) + 22 tRNA(Asp) + 5 tRNA(Cys) + 24 tRNA(Gln) + 19 tRNA(Glu) + 24 tRNA(Gly) + 8 tRNA(His) + 33 tRNA(Ile) + 64 tRNA(Leu) + 42 tRNA(Lys) + 6 tRNA(Met) + 26 tRNA(Phe) + 26 tRNA(Pro) + 49 tRNA(Ser) + 34 tRNA(Thr) + 7 tRNA(Trp) + 25 tRNA(Tyr) + 21 tRNA(Val) + YCL004W_peptide | cytoplasm | - | - | -
r_YCL005W_A_peptide_translation | 298 H2O + 149 ATP + 149 GTP + 7 Ala-tRNA(Ala) + 4 Arg-tRNA(Arg) + 2 Asn-tRNA(Asn) + Asp-tRNA(Asp) + Cys-tRNA(Cys) + 2 Gln-tRNA(Gln) + 2 Glu-tRNA(Glu) + Gly-tRNA(Gly) + His-tRNA(His) + 4 Ile-tRNA(Ile) + 8 Leu-tRNA(Leu) + Lys-tRNA(Lys) + 7 Met-tRNA(Met) + 6 Phe-tRNA(Phe) + 4 Pro-tRNA(Pro) + 6 Ser-tRNA(Ser) + 4 Thr-tRNA(Thr) + 3 Trp-tRNA(Trp) + Tyr-tRNA(Tyr) + 9 Val-tRNA(Val) -> 298 H+ + 298 phosphate + 149 ADP + 149 GDP + 7 tRNA(Ala) + 4 tRNA(Arg) + 2 tRNA(Asn) + tRNA(Asp) + tRNA(Cys) + 2 tRNA(Gln) + 2 tRNA(Glu) + tRNA(Gly) + tRNA(His) + 4 tRNA(Ile) + 8 tRNA(Leu) + tRNA(Lys) + 7 tRNA(Met) + 6 tRNA(Phe) + 4 tRNA(Pro) + 6 tRNA(Ser) + 4 tRNA(Thr) + 3 tRNA(Trp) + tRNA(Tyr) + 9 tRNA(Val) + YCL005W_A_peptide | cytoplasm | - | - | -
r_YCL009C_peptide_translation | 1242 H2O + 621 ATP + 621 GTP + 25 Ala-tRNA(Ala) + 21 Arg-tRNA(Arg) + 13 Asn-tRNA(Asn) + 13 Asp-tRNA(Asp) + 6 Cys-tRNA(Cys) + 12 Gln-tRNA(Gln) + 23 Glu-tRNA(Glu) + 13 Gly-tRNA(Gly) + 10 His-tRNA(His) + 16 Ile-tRNA(Ile) + 34 Leu-tRNA(Leu) + 10 Lys-tRNA(Lys) + 8 Met-tRNA(Met) + 6 Phe-tRNA(Phe) + 17 Pro-tRNA(Pro) + 31 Ser-tRNA(Ser) + 20 Thr-tRNA(Thr) + Trp-tRNA(Trp) + 5 Tyr-tRNA(Tyr) + 26 Val-tRNA(Val) -> 1242 H+ + 1242 phosphate + 621 ADP + 621 GDP + 25 tRNA(Ala) + 21 tRNA(Arg) + 13 tRNA(Asn) + 13 tRNA(Asp) + 6 tRNA(Cys) + 12 tRNA(Gln) + 23 tRNA(Glu) + 13 tRNA(Gly) + 10 tRNA(His) + 16 tRNA(Ile) + 34 tRNA(Leu) + 10 tRNA(Lys) + 8 tRNA(Met) + 6 tRNA(Phe) + 17 tRNA(Pro) + 31 tRNA(Ser) + 20 tRNA(Thr) + tRNA(Trp) + 5 tRNA(Tyr) + 26 tRNA(Val) + YCL009C_peptide | cytoplasm | - | - | -
r_YCL017C_peptide_translation | 1994 H2O + 997 ATP + 997 GTP + 50 Ala-tRNA(Ala) + 29 Arg-tRNA(Arg) + 20 Asn-tRNA(Asn) + 26 Asp-tRNA(Asp) + 6 Cys-tRNA(Cys) + 11 Gln-tRNA(Gln) + 29 Glu-tRNA(Glu) + 35 Gly-tRNA(Gly) + 16 His-tRNA(His) + 29 Ile-tRNA(Ile) + 42 Leu-tRNA(Leu) + 29 Lys-tRNA(Lys) + 14 Met-tRNA(Met) + 15 Phe-tRNA(Phe) + 21 Pro-tRNA(Pro) + 40 Ser-tRNA(Ser) + 33 Thr-tRNA(Thr) + 3 Trp-tRNA(Trp) + 17 Tyr-tRNA(Tyr) + 33 Val-tRNA(Val) -> 1994 H+ + 1994 phosphate + 997 ADP + 997 GDP + 50 tRNA(Ala) + 29 tRNA(Arg) + 20 tRNA(Asn) + 26 tRNA(Asp) + 6 tRNA(Cys) + 11 tRNA(Gln) + 29 tRNA(Glu) + 35 tRNA(Gly) + 16 tRNA(His) + 29 tRNA(Ile) + 42 tRNA(Leu) + 29 tRNA(Lys) + 14 tRNA(Met) + 15 tRNA(Phe) + 21 tRNA(Pro) + 40 tRNA(Ser) + 33 tRNA(Thr) + 3 tRNA(Trp) + 17 tRNA(Tyr) + 33 tRNA(Val) + YCL017C_peptide | cytoplasm | - | - | -
r_YCL018W_peptide_translation | 1462 H2O + 731 ATP + 731 GTP + 37 Ala-tRNA(Ala) + 11 Arg-tRNA(Arg) + 14 Asn-tRNA(Asn) + 23 Asp-tRNA(Asp) + 2 Cys-tRNA(Cys) + 9 Gln-tRNA(Gln) + 23 Glu-tRNA(Glu) + 29 Gly-tRNA(Gly) + 6 His-tRNA(His) + 25 Ile-tRNA(Ile) + 40 Leu-tRNA(Leu) + 28 Lys-tRNA(Lys) + 8 Met-tRNA(Met) + 10 Phe-tRNA(Phe) + 23 Pro-tRNA(Pro) + 25 Ser-tRNA(Ser) + 16 Thr-tRNA(Thr) + 4 Trp-tRNA(Trp) + 4 Tyr-tRNA(Tyr) + 28 Val-tRNA(Val) -> 1462 H+ + 1462 phosphate + 731 ADP + 731 GDP + 37 tRNA(Ala) + 11 tRNA(Arg) + 14 tRNA(Asn) + 23 tRNA(Asp) + 2 tRNA(Cys) + 9 tRNA(Gln) + 23 tRNA(Glu) + 29 tRNA(Gly) + 6 tRNA(His) + 25 tRNA(Ile) + 40 tRNA(Leu) + 28 tRNA(Lys) + 8 tRNA(Met) + 10 tRNA(Phe) + 23 tRNA(Pro) + 25 tRNA(Ser) + 16 tRNA(Thr) + 4 tRNA(Trp) + 4 tRNA(Tyr) + 28 tRNA(Val) + YCL018W_peptide | cytoplasm | - | - | -
r_YCL025C_peptide_translation | 2538 H2O + 1269 ATP + 1269 GTP + 63 Ala-tRNA(Ala) + 24 Arg-tRNA(Arg) + 22 Asn-tRNA(Asn) + 25 Asp-tRNA(Asp) + 11 Cys-tRNA(Cys) + 23 Gln-tRNA(Gln) + 29 Glu-tRNA(Glu) + 56 Gly-tRNA(Gly) + 13 His-tRNA(His) + 52 Ile-tRNA(Ile) + 60 Leu-tRNA(Leu) + 27 Lys-tRNA(Lys) + 16 Met-tRNA(Met) + 40 Phe-tRNA(Phe) + 21 Pro-tRNA(Pro) + 47 Ser-tRNA(Ser) + 30 Thr-tRNA(Thr) + 12 Trp-tRNA(Trp) + 25 Tyr-tRNA(Tyr) + 38 Val-tRNA(Val) -> 2538 H+ + 2538 phosphate + 1269 ADP + 1269 GDP + 63 tRNA(Ala) + 24 tRNA(Arg) + 22 tRNA(Asn) + 25 tRNA(Asp) + 11 tRNA(Cys) + 23 tRNA(Gln) + 29 tRNA(Glu) + 56 tRNA(Gly) + 13 tRNA(His) + 52 tRNA(Ile) + 60 tRNA(Leu) + 27 tRNA(Lys) + 16 tRNA(Met) + 40 tRNA(Phe) + 21 tRNA(Pro) + 47 tRNA(Ser) + 30 tRNA(Thr) + 12 tRNA(Trp) + 25 tRNA(Tyr) + 38 tRNA(Val) + YCL025C_peptide | cytoplasm | - | - | -
r_YCL030C_peptide_translation | 3202 H2O + 1601 ATP + 1601 GTP + 65 Ala-tRNA(Ala) + 24 Arg-tRNA(Arg) + 34 Asn-tRNA(Asn) + 45 Asp-tRNA(Asp) + 11 Cys-tRNA(Cys) + 36 Gln-tRNA(Gln) + 67 Glu-tRNA(Glu) + 52 Gly-tRNA(Gly) + 13 His-tRNA(His) + 44 Ile-tRNA(Ile) + 82 Leu-tRNA(Leu) + 63 Lys-tRNA(Lys) + 15 Met-tRNA(Met) + 27 Phe-tRNA(Phe) + 35 Pro-tRNA(Pro) + 57 Ser-tRNA(Ser) + 33 Thr-tRNA(Thr) + 3 Trp-tRNA(Trp) + 22 Tyr-tRNA(Tyr) + 72 Val-tRNA(Val) -> 3202 H+ + 3202 phosphate + 1601 ADP + 1601 GDP + 65 tRNA(Ala) + 24 tRNA(Arg) + 34 tRNA(Asn) + 45 tRNA(Asp) + 11 tRNA(Cys) + 36 tRNA(Gln) + 67 tRNA(Glu) + 52 tRNA(Gly) + 13 tRNA(His) + 44 tRNA(Ile) + 82 tRNA(Leu) + 63 tRNA(Lys) + 15 tRNA(Met) + 27 tRNA(Phe) + 35 tRNA(Pro) + 57 tRNA(Ser) + 33 tRNA(Thr) + 3 tRNA(Trp) + 22 tRNA(Tyr) + 72 tRNA(Val) + YCL030C_peptide | cytoplasm | - | - | -
r_YCL035C_peptide_translation | 446 H2O + 223 ATP + 223 GTP + 8 Ala-tRNA(Ala) + 3 Arg-tRNA(Arg) + 8 Asn-tRNA(Asn) + 5 Asp-tRNA(Asp) + 2 Cys-tRNA(Cys) + 5 Gln-tRNA(Gln) + 12 Glu-tRNA(Glu) + 6 Gly-tRNA(Gly) + 3 His-tRNA(His) + 9 Ile-tRNA(Ile) + 14 Leu-tRNA(Leu) + 8 Lys-tRNA(Lys) + 3 Met-tRNA(Met) + 2 Phe-tRNA(Phe) + 4 Pro-tRNA(Pro) + 3 Ser-tRNA(Ser) + 5 Thr-tRNA(Thr) + 4 Tyr-tRNA(Tyr) + 7 Val-tRNA(Val) -> 446 H+ + 446 phosphate + 223 ADP + 223 GDP + 8 tRNA(Ala) + 3 tRNA(Arg) + 8 tRNA(Asn) + 5 tRNA(Asp) + 2 tRNA(Cys) + 5 tRNA(Gln) + 12 tRNA(Glu) + 6 tRNA(Gly) + 3 tRNA(His) + 9 tRNA(Ile) + 14 tRNA(Leu) + 8 tRNA(Lys) + 3 tRNA(Met) + 2 tRNA(Phe) + 4 tRNA(Pro) + 3 tRNA(Ser) + 5 tRNA(Thr) + 4 tRNA(Tyr) + 7 tRNA(Val) + YCL035C_peptide | cytoplasm | - | - | -
r_YCL038C_peptide_translation | 2118 H2O + 1059 ATP + 1059 GTP + 29 Ala-tRNA(Ala) + 15 Arg-tRNA(Arg) + 20 Asn-tRNA(Asn) + 22 Asp-tRNA(Asp) + 5 Cys-tRNA(Cys) + 16 Gln-tRNA(Gln) + 14 Glu-tRNA(Glu) + 35 Gly-tRNA(Gly) + 6 His-tRNA(His) + 45 Ile-tRNA(Ile) + 63 Leu-tRNA(Leu) + 25 Lys-tRNA(Lys) + 14 Met-tRNA(Met) + 40 Phe-tRNA(Phe) + 16 Pro-tRNA(Pro) + 62 Ser-tRNA(Ser) + 24 Thr-tRNA(Thr) + 13 Trp-tRNA(Trp) + 18 Tyr-tRNA(Tyr) + 47 Val-tRNA(Val) -> 2118 H+ + 2118 phosphate + 1059 ADP + 1059 GDP + 29 tRNA(Ala) + 15 tRNA(Arg) + 20 tRNA(Asn) + 22 tRNA(Asp) + 5 tRNA(Cys) + 16 tRNA(Gln) + 14 tRNA(Glu) + 35 tRNA(Gly) + 6 tRNA(His) + 45 tRNA(Ile) + 63 tRNA(Leu) + 25 tRNA(Lys) + 14 tRNA(Met) + 40 tRNA(Phe) + 16 tRNA(Pro) + 62 tRNA(Ser) + 24 tRNA(Thr) + 13 tRNA(Trp) + 18 tRNA(Tyr) + 47 tRNA(Val) + YCL038C_peptide | cytoplasm | - | - | -
r_YCL040W_peptide_translation | 2006 H2O + 1003 ATP + 1003 GTP + 31 Ala-tRNA(Ala) + 22 Arg-tRNA(Arg) + 15 Asn-tRNA(Asn) + 32 Asp-tRNA(Asp) + 7 Cys-tRNA(Cys) + 19 Gln-tRNA(Gln) + 33 Glu-tRNA(Glu) + 38 Gly-tRNA(Gly) + 15 His-tRNA(His) + 27 Ile-tRNA(Ile) + 59 Leu-tRNA(Leu) + 32 Lys-tRNA(Lys) + 15 Met-tRNA(Met) + 19 Phe-tRNA(Phe) + 22 Pro-tRNA(Pro) + 33 Ser-tRNA(Ser) + 36 Thr-tRNA(Thr) + 2 Trp-tRNA(Trp) + 13 Tyr-tRNA(Tyr) + 31 Val-tRNA(Val) -> 2006 H+ + 2006 phosphate + 1003 ADP + 1003 GDP + 31 tRNA(Ala) + 22 tRNA(Arg) + 15 tRNA(Asn) + 32 tRNA(Asp) + 7 tRNA(Cys) + 19 tRNA(Gln) + 33 tRNA(Glu) + 38 tRNA(Gly) + 15 tRNA(His) + 27 tRNA(Ile) + 59 tRNA(Leu) + 32 tRNA(Lys) + 15 tRNA(Met) + 19 tRNA(Phe) + 22 tRNA(Pro) + 33 tRNA(Ser) + 36 tRNA(Thr) + 2 tRNA(Trp) + 13 tRNA(Tyr) + 31 tRNA(Val) + YCL040W_peptide | cytoplasm | - | - | -
r_YCL043C_peptide_translation | 2094 H2O + 1047 ATP + 1047 GTP + 54 Ala-tRNA(Ala) + 7 Arg-tRNA(Arg) + 25 Asn-tRNA(Asn) + 45 Asp-tRNA(Asp) + 6 Cys-tRNA(Cys) + 19 Gln-tRNA(Gln) + 48 Glu-tRNA(Glu) + 24 Gly-tRNA(Gly) + 11 His-tRNA(His) + 25 Ile-tRNA(Ile) + 46 Leu-tRNA(Leu) + 35 Lys-tRNA(Lys) + 10 Met-tRNA(Met) + 30 Phe-tRNA(Phe) + 22 Pro-tRNA(Pro) + 35 Ser-tRNA(Ser) + 15 Thr-tRNA(Thr) + 4 Trp-tRNA(Trp) + 22 Tyr-tRNA(Tyr) + 40 Val-tRNA(Val) -> 2094 H+ + 2094 phosphate + 1047 ADP + 1047 GDP + 54 tRNA(Ala) + 7 tRNA(Arg) + 25 tRNA(Asn) + 45 tRNA(Asp) + 6 tRNA(Cys) + 19 tRNA(Gln) + 48 tRNA(Glu) + 24 tRNA(Gly) + 11 tRNA(His) + 25 tRNA(Ile) + 46 tRNA(Leu) + 35 tRNA(Lys) + 10 tRNA(Met) + 30 tRNA(Phe) + 22 tRNA(Pro) + 35 tRNA(Ser) + 15 tRNA(Thr) + 4 tRNA(Trp) + 22 tRNA(Tyr) + 40 tRNA(Val) + YCL043C_peptide | cytoplasm | - | - | -
r_YCL047C_peptide_translation | 1038 H2O + 519 ATP + 519 GTP + 12 Ala-tRNA(Ala) + 10 Arg-tRNA(Arg) + 11 Asn-tRNA(Asn) + 16 Asp-tRNA(Asp) + 6 Cys-tRNA(Cys) + 13 Gln-tRNA(Gln) + 14 Glu-tRNA(Glu) + 10 Gly-tRNA(Gly) + 8 His-tRNA(His) + 14 Ile-tRNA(Ile) + 34 Leu-tRNA(Leu) + 22 Lys-tRNA(Lys) + 7 Met-tRNA(Met) + 17 Phe-tRNA(Phe) + 12 Pro-tRNA(Pro) + 21 Ser-tRNA(Ser) + 7 Thr-tRNA(Thr) + Trp-tRNA(Trp) + 9 Tyr-tRNA(Tyr) + 15 Val-tRNA(Val) -> 1038 H+ + 1038 phosphate + 519 ADP + 519 GDP + 12 tRNA(Ala) + 10 tRNA(Arg) + 11 tRNA(Asn) + 16 tRNA(Asp) + 6 tRNA(Cys) + 13 tRNA(Gln) + 14 tRNA(Glu) + 10 tRNA(Gly) + 8 tRNA(His) + 14 tRNA(Ile) + 34 tRNA(Leu) + 22 tRNA(Lys) + 7 tRNA(Met) + 17 tRNA(Phe) + 12 tRNA(Pro) + 21 tRNA(Ser) + 7 tRNA(Thr) + tRNA(Trp) + 9 tRNA(Tyr) + 15 tRNA(Val) + YCL047C_peptide | cytoplasm | - | - | -
r_YCL050C_peptide_translation | 1290 H2O + 645 ATP + 645 GTP + 14 Ala-tRNA(Ala) + 5 Arg-tRNA(Arg) + 18 Asn-tRNA(Asn) + 19 Asp-tRNA(Asp) + 6 Cys-tRNA(Cys) + 11 Gln-tRNA(Gln) + 29 Glu-tRNA(Glu) + 14 Gly-tRNA(Gly) + 8 His-tRNA(His) + 17 Ile-tRNA(Ile) + 36 Leu-tRNA(Leu) + 26 Lys-tRNA(Lys) + 11 Met-tRNA(Met) + 17 Phe-tRNA(Phe) + 23 Pro-tRNA(Pro) + 21 Ser-tRNA(Ser) + 23 Thr-tRNA(Thr) + 2 Trp-tRNA(Trp) + 11 Tyr-tRNA(Tyr) + 11 Val-tRNA(Val) -> 1290 H+ + 1290 phosphate + 645 ADP + 645 GDP + 14 tRNA(Ala) + 5 tRNA(Arg) + 18 tRNA(Asn) + 19 tRNA(Asp) + 6 tRNA(Cys) + 11 tRNA(Gln) + 29 tRNA(Glu) + 14 tRNA(Gly) + 8 tRNA(His) + 17 tRNA(Ile) + 36 tRNA(Leu) + 26 tRNA(Lys) + 11 tRNA(Met) + 17 tRNA(Phe) + 23 tRNA(Pro) + 21 tRNA(Ser) + 23 tRNA(Thr) + 2 tRNA(Trp) + 11 tRNA(Tyr) + 11 tRNA(Val) + YCL050C_peptide | cytoplasm | - | - | -
r_YCL052C_peptide_translation | 1670 H2O + 835 ATP + 835 GTP + 10 Ala-tRNA(Ala) + 24 Arg-tRNA(Arg) + 21 Asn-tRNA(Asn) + 30 Asp-tRNA(Asp) + 5 Cys-tRNA(Cys) + 11 Gln-tRNA(Gln) + 32 Glu-tRNA(Glu) + 22 Gly-tRNA(Gly) + 10 His-tRNA(His) + 25 Ile-tRNA(Ile) + 45 Leu-tRNA(Leu) + 26 Lys-tRNA(Lys) + 9 Met-tRNA(Met) + 20 Phe-tRNA(Phe) + 20 Pro-tRNA(Pro) + 33 Ser-tRNA(Ser) + 28 Thr-tRNA(Thr) + 5 Trp-tRNA(Trp) + 16 Tyr-tRNA(Tyr) + 25 Val-tRNA(Val) -> 1670 H+ + 1670 phosphate + 835 ADP + 835 GDP + 10 tRNA(Ala) + 24 tRNA(Arg) + 21 tRNA(Asn) + 30 tRNA(Asp) + 5 tRNA(Cys) + 11 tRNA(Gln) + 32 tRNA(Glu) + 22 tRNA(Gly) + 10 tRNA(His) + 25 tRNA(Ile) + 45 tRNA(Leu) + 26 tRNA(Lys) + 9 tRNA(Met) + 20 tRNA(Phe) + 20 tRNA(Pro) + 33 tRNA(Ser) + 28 tRNA(Thr) + 5 tRNA(Trp) + 16 tRNA(Tyr) + 25 tRNA(Val) + YCL052C_peptide | cytoplasm | - | - | -
r_YCL064C_peptide_translation | 1446 H2O + 723 ATP + 723 GTP + 27 Ala-tRNA(Ala) + 12 Arg-tRNA(Arg) + 20 Asn-tRNA(Asn) + 17 Asp-tRNA(Asp) + 8 Cys-tRNA(Cys) + 15 Gln-tRNA(Gln) + 16 Glu-tRNA(Glu) + 28 Gly-tRNA(Gly) + 6 His-tRNA(His) + 35 Ile-tRNA(Ile) + 23 Leu-tRNA(Leu) + 29 Lys-tRNA(Lys) + 8 Met-tRNA(Met) + 15 Phe-tRNA(Phe) + 14 Pro-tRNA(Pro) + 27 Ser-tRNA(Ser) + 20 Thr-tRNA(Thr) + 2 Trp-tRNA(Trp) + 10 Tyr-tRNA(Tyr) + 29 Val-tRNA(Val) -> 1446 H+ + 1446 phosphate + 723 ADP + 723 GDP + 27 tRNA(Ala) + 12 tRNA(Arg) + 20 tRNA(Asn) + 17 tRNA(Asp) + 8 tRNA(Cys) + 15 tRNA(Gln) + 16 tRNA(Glu) + 28 tRNA(Gly) + 6 tRNA(His) + 35 tRNA(Ile) + 23 tRNA(Leu) + 29 tRNA(Lys) + 8 tRNA(Met) + 15 tRNA(Phe) + 14 tRNA(Pro) + 27 tRNA(Ser) + 20 tRNA(Thr) + 2 tRNA(Trp) + 10 tRNA(Tyr) + 29 tRNA(Val) + YCL064C_peptide | cytoplasm | - | - | -
r_YCL069W_peptide_translation | 1838 H2O + 919 ATP + 919 GTP + 30 Ala-tRNA(Ala) + 12 Arg-tRNA(Arg) + 20 Asn-tRNA(Asn) + 15 Asp-tRNA(Asp) + 7 Cys-tRNA(Cys) + 13 Gln-tRNA(Gln) + 10 Glu-tRNA(Glu) + 42 Gly-tRNA(Gly) + 6 His-tRNA(His) + 43 Ile-tRNA(Ile) + 58 Leu-tRNA(Leu) + 24 Lys-tRNA(Lys) + 15 Met-tRNA(Met) + 39 Phe-tRNA(Phe) + 14 Pro-tRNA(Pro) + 34 Ser-tRNA(Ser) + 28 Thr-tRNA(Thr) + 5 Trp-tRNA(Trp) + 12 Tyr-tRNA(Tyr) + 32 Val-tRNA(Val) -> 1838 H+ + 1838 phosphate + 919 ADP + 919 GDP + 30 tRNA(Ala) + 12 tRNA(Arg) + 20 tRNA(Asn) + 15 tRNA(Asp) + 7 tRNA(Cys) + 13 tRNA(Gln) + 10 tRNA(Glu) + 42 tRNA(Gly) + 6 tRNA(His) + 43 tRNA(Ile) + 58 tRNA(Leu) + 24 tRNA(Lys) + 15 tRNA(Met) + 39 tRNA(Phe) + 14 tRNA(Pro) + 34 tRNA(Ser) + 28 tRNA(Thr) + 5 tRNA(Trp) + 12 tRNA(Tyr) + 32 tRNA(Val) + YCL069W_peptide | cytoplasm | - | - | -
r_YCR005C_peptide_translation | 1846 H2O + 923 ATP + 923 GTP + 32 Ala-tRNA(Ala) + 18 Arg-tRNA(Arg) + 18 Asn-tRNA(Asn) + 28 Asp-tRNA(Asp) + 17 Gln-tRNA(Gln) + 30 Glu-tRNA(Glu) + 32 Gly-tRNA(Gly) + 13 His-tRNA(His) + 21 Ile-tRNA(Ile) + 53 Leu-tRNA(Leu) + 32 Lys-tRNA(Lys) + 9 Met-tRNA(Met) + 16 Phe-tRNA(Phe) + 22 Pro-tRNA(Pro) + 42 Ser-tRNA(Ser) + 18 Thr-tRNA(Thr) + 6 Trp-tRNA(Trp) + 22 Tyr-tRNA(Tyr) + 32 Val-tRNA(Val) -> 1846 H+ + 1846 phosphate + 923 ADP + 923 GDP + 32 tRNA(Ala) + 18 tRNA(Arg) + 18 tRNA(Asn) + 28 tRNA(Asp) + 17 tRNA(Gln) + 30 tRNA(Glu) + 32 tRNA(Gly) + 13 tRNA(His) + 21 tRNA(Ile) + 53 tRNA(Leu) + 32 tRNA(Lys) + 9 tRNA(Met) + 16 tRNA(Phe) + 22 tRNA(Pro) + 42 tRNA(Ser) + 18 tRNA(Thr) + 6 tRNA(Trp) + 22 tRNA(Tyr) + 32 tRNA(Val) + YCR005C_peptide | cytoplasm | - | - | -
r_YCR010C_peptide_translation | 1138 H2O + 569 ATP + 569 GTP + 30 Ala-tRNA(Ala) + 7 Arg-tRNA(Arg) + 17 Asn-tRNA(Asn) + 10 Asp-tRNA(Asp) + 3 Cys-tRNA(Cys) + 6 Gln-tRNA(Gln) + 11 Glu-tRNA(Glu) + 30 Gly-tRNA(Gly) + 4 His-tRNA(His) + 14 Ile-tRNA(Ile) + 33 Leu-tRNA(Leu) + 7 Lys-tRNA(Lys) + 6 Met-tRNA(Met) + 23 Phe-tRNA(Phe) + 12 Pro-tRNA(Pro) + 16 Ser-tRNA(Ser) + 17 Thr-tRNA(Thr) + 5 Trp-tRNA(Trp) + 14 Tyr-tRNA(Tyr) + 19 Val-tRNA(Val) -> 1138 H+ + 1138 phosphate + 569 ADP + 569 GDP + 30 tRNA(Ala) + 7 tRNA(Arg) + 17 tRNA(Asn) + 10 tRNA(Asp) + 3 tRNA(Cys) + 6 tRNA(Gln) + 11 tRNA(Glu) + 30 tRNA(Gly) + 4 tRNA(His) + 14 tRNA(Ile) + 33 tRNA(Leu) + 7 tRNA(Lys) + 6 tRNA(Met) + 23 tRNA(Phe) + 12 tRNA(Pro) + 16 tRNA(Ser) + 17 tRNA(Thr) + 5 tRNA(Trp) + 14 tRNA(Tyr) + 19 tRNA(Val) + YCR010C_peptide | cytoplasm | - | - | -
r_YCR011C_peptide_translation | 4202 H2O + 2101 ATP + 2101 GTP + 42 Ala-tRNA(Ala) + 39 Arg-tRNA(Arg) + 64 Asn-tRNA(Asn) + 65 Asp-tRNA(Asp) + 33 Cys-tRNA(Cys) + 29 Gln-tRNA(Gln) + 61 Glu-tRNA(Glu) + 73 Gly-tRNA(Gly) + 10 His-tRNA(His) + 82 Ile-tRNA(Ile) + 123 Leu-tRNA(Leu) + 59 Lys-tRNA(Lys) + 18 Met-tRNA(Met) + 63 Phe-tRNA(Phe) + 38 Pro-tRNA(Pro) + 88 Ser-tRNA(Ser) + 58 Thr-tRNA(Thr) + 5 Trp-tRNA(Trp) + 39 Tyr-tRNA(Tyr) + 61 Val-tRNA(Val) -> 4202 H+ + 4202 phosphate + 2101 ADP + 2101 GDP + 42 tRNA(Ala) + 39 tRNA(Arg) + 64 tRNA(Asn) + 65 tRNA(Asp) + 33 tRNA(Cys) + 29 tRNA(Gln) + 61 tRNA(Glu) + 73 tRNA(Gly) + 10 tRNA(His) + 82 tRNA(Ile) + 123 tRNA(Leu) + 59 tRNA(Lys) + 18 tRNA(Met) + 63 tRNA(Phe) + 38 tRNA(Pro) + 88 tRNA(Ser) + 58 tRNA(Thr) + 5 tRNA(Trp) + 39 tRNA(Tyr) + 61 tRNA(Val) + YCR011C_peptide | cytoplasm | - | - | -
r_YCR012W_peptide_translation | 1670 H2O + 835 ATP + 835 GTP + 43 Ala-tRNA(Ala) + 13 Arg-tRNA(Arg) + 14 Asn-tRNA(Asn) + 26 Asp-tRNA(Asp) + Cys-tRNA(Cys) + 8 Gln-tRNA(Gln) + 29 Glu-tRNA(Glu) + 37 Gly-tRNA(Gly) + 8 His-tRNA(His) + 23 Ile-tRNA(Ile) + 41 Leu-tRNA(Leu) + 42 Lys-tRNA(Lys) + 5 Met-tRNA(Met) + 19 Phe-tRNA(Phe) + 17 Pro-tRNA(Pro) + 26 Ser-tRNA(Ser) + 18 Thr-tRNA(Thr) + 2 Trp-tRNA(Trp) + 7 Tyr-tRNA(Tyr) + 38 Val-tRNA(Val) -> 1670 H+ + 1670 phosphate + 835 ADP + 835 GDP + 43 tRNA(Ala) + 13 tRNA(Arg) + 14 tRNA(Asn) + 26 tRNA(Asp) + tRNA(Cys) + 8 tRNA(Gln) + 29 tRNA(Glu) + 37 tRNA(Gly) + 8 tRNA(His) + 23 tRNA(Ile) + 41 tRNA(Leu) + 42 tRNA(Lys) + 5 tRNA(Met) + 19 tRNA(Phe) + 17 tRNA(Pro) + 26 tRNA(Ser) + 18 tRNA(Thr) + 2 tRNA(Trp) + 7 tRNA(Tyr) + 38 tRNA(Val) + YCR012W_peptide | cytoplasm | - | - | -
r_YCR024C_peptide_translation | 1974 H2O + 987 ATP + 987 GTP + 17 Ala-tRNA(Ala) + 23 Arg-tRNA(Arg) + 24 Asn-tRNA(Asn) + 18 Asp-tRNA(Asp) + 8 Cys-tRNA(Cys) + 23 Gln-tRNA(Gln) + 33 Glu-tRNA(Glu) + 24 Gly-tRNA(Gly) + 14 His-tRNA(His) + 31 Ile-tRNA(Ile) + 51 Leu-tRNA(Leu) + 34 Lys-tRNA(Lys) + 9 Met-tRNA(Met) + 30 Phe-tRNA(Phe) + 25 Pro-tRNA(Pro) + 44 Ser-tRNA(Ser) + 35 Thr-tRNA(Thr) + 8 Trp-tRNA(Trp) + 20 Tyr-tRNA(Tyr) + 22 Val-tRNA(Val) -> 1974 H+ + 1974 phosphate + 987 ADP + 987 GDP + 17 tRNA(Ala) + 23 tRNA(Arg) + 24 tRNA(Asn) + 18 tRNA(Asp) + 8 tRNA(Cys) + 23 tRNA(Gln) + 33 tRNA(Glu) + 24 tRNA(Gly) + 14 tRNA(His) + 31 tRNA(Ile) + 51 tRNA(Leu) + 34 tRNA(Lys) + 9 tRNA(Met) + 30 tRNA(Phe) + 25 tRNA(Pro) + 44 tRNA(Ser) + 35 tRNA(Thr) + 8 tRNA(Trp) + 20 tRNA(Tyr) + 22 tRNA(Val) + YCR024C_peptide | cytoplasm | - | - | -
r_YCR024C_A_peptide_translation | 166 H2O + 83 ATP + 83 GTP + 4 Ala-tRNA(Ala) + 4 Arg-tRNA(Arg) + Cys-tRNA(Cys) + 3 Gln-tRNA(Gln) + 4 Gly-tRNA(Gly) + 7 Ile-tRNA(Ile) + 5 Leu-tRNA(Leu) + Lys-tRNA(Lys) + 2 Met-tRNA(Met) + 2 Phe-tRNA(Phe) + Pro-tRNA(Pro) + 2 Thr-tRNA(Thr) + Trp-tRNA(Trp) + Tyr-tRNA(Tyr) + 3 Val-tRNA(Val) -> 166 H+ + 166 phosphate + 83 ADP + 83 GDP + 4 tRNA(Ala) + 4 tRNA(Arg) + tRNA(Cys) + 3 tRNA(Gln) + 4 tRNA(Gly) + 7 tRNA(Ile) + 5 tRNA(Leu) + tRNA(Lys) + 2 tRNA(Met) + 2 tRNA(Phe) + tRNA(Pro) + 2 tRNA(Thr) + tRNA(Trp) + tRNA(Tyr) + 3 tRNA(Val) + YCR024C_A_peptide | cytoplasm | - | - | -
r_YCR028C_peptide_translation | 2054 H2O + 1027 ATP + 1027 GTP + 35 Ala-tRNA(Ala) + 25 Arg-tRNA(Arg) + 25 Asn-tRNA(Asn) + 23 Asp-tRNA(Asp) + 9 Cys-tRNA(Cys) + 15 Gln-tRNA(Gln) + 23 Glu-tRNA(Glu) + 31 Gly-tRNA(Gly) + 10 His-tRNA(His) + 37 Ile-tRNA(Ile) + 47 Leu-tRNA(Leu) + 20 Lys-tRNA(Lys) + 21 Met-tRNA(Met) + 37 Phe-tRNA(Phe) + 17 Pro-tRNA(Pro) + 45 Ser-tRNA(Ser) + 21 Thr-tRNA(Thr) + 16 Trp-tRNA(Trp) + 16 Tyr-tRNA(Tyr) + 40 Val-tRNA(Val) -> 2054 H+ + 2054 phosphate + 1027 ADP + 1027 GDP + 35 tRNA(Ala) + 25 tRNA(Arg) + 25 tRNA(Asn) + 23 tRNA(Asp) + 9 tRNA(Cys) + 15 tRNA(Gln) + 23 tRNA(Glu) + 31 tRNA(Gly) + 10 tRNA(His) + 37 tRNA(Ile) + 47 tRNA(Leu) + 20 tRNA(Lys) + 21 tRNA(Met) + 37 tRNA(Phe) + 17 tRNA(Pro) + 45 tRNA(Ser) + 21 tRNA(Thr) + 16 tRNA(Trp) + 16 tRNA(Tyr) + 40 tRNA(Val) + YCR028C_peptide | cytoplasm | - | - | -
r_YCR034W_peptide_translation | 1394 H2O + 697 ATP + 697 GTP + 19 Ala-tRNA(Ala) + 14 Arg-tRNA(Arg) + 12 Asn-tRNA(Asn) + 7 Asp-tRNA(Asp) + 5 Cys-tRNA(Cys) + 12 Gln-tRNA(Gln) + 9 Glu-tRNA(Glu) + 18 Gly-tRNA(Gly) + 13 His-tRNA(His) + 24 Ile-tRNA(Ile) + 43 Leu-tRNA(Leu) + 17 Lys-tRNA(Lys) + 6 Met-tRNA(Met) + 26 Phe-tRNA(Phe) + 19 Pro-tRNA(Pro) + 18 Ser-tRNA(Ser) + 24 Thr-tRNA(Thr) + 7 Trp-tRNA(Trp) + 22 Tyr-tRNA(Tyr) + 33 Val-tRNA(Val) -> 1394 H+ + 1394 phosphate + 697 ADP + 697 GDP + 19 tRNA(Ala) + 14 tRNA(Arg) + 12 tRNA(Asn) + 7 tRNA(Asp) + 5 tRNA(Cys) + 12 tRNA(Gln) + 9 tRNA(Glu) + 18 tRNA(Gly) + 13 tRNA(His) + 24 tRNA(Ile) + 43 tRNA(Leu) + 17 tRNA(Lys) + 6 tRNA(Met) + 26 tRNA(Phe) + 19 tRNA(Pro) + 18 tRNA(Ser) + 24 tRNA(Thr) + 7 tRNA(Trp) + 22 tRNA(Tyr) + 33 tRNA(Val) + YCR034W_peptide | cytoplasm | - | - | -
r_YCR036W_peptide_translation | 1338 H2O + 669 ATP + 669 GTP + 18 Ala-tRNA(Ala) + 12 Arg-tRNA(Arg) + 17 Asn-tRNA(Asn) + 18 Asp-tRNA(Asp) + 4 Cys-tRNA(Cys) + 13 Gln-tRNA(Gln) + 28 Glu-tRNA(Glu) + 29 Gly-tRNA(Gly) + 6 His-tRNA(His) + 26 Ile-tRNA(Ile) + 30 Leu-tRNA(Leu) + 23 Lys-tRNA(Lys) + 7 Met-tRNA(Met) + 14 Phe-tRNA(Phe) + 13 Pro-tRNA(Pro) + 18 Ser-tRNA(Ser) + 22 Thr-tRNA(Thr) + 2 Trp-tRNA(Trp) + 10 Tyr-tRNA(Tyr) + 24 Val-tRNA(Val) -> 1338 H+ + 1338 phosphate + 669 ADP + 669 GDP + 18 tRNA(Ala) + 12 tRNA(Arg) + 17 tRNA(Asn) + 18 tRNA(Asp) + 4 tRNA(Cys) + 13 tRNA(Gln) + 28 tRNA(Glu) + 29 tRNA(Gly) + 6 tRNA(His) + 26 tRNA(Ile) + 30 tRNA(Leu) + 23 tRNA(Lys) + 7 tRNA(Met) + 14 tRNA(Phe) + 13 tRNA(Pro) + 18 tRNA(Ser) + 22 tRNA(Thr) + 2 tRNA(Trp) + 10 tRNA(Tyr) + 24 tRNA(Val) + YCR036W_peptide | cytoplasm | - | - | -
r_YCR037C_peptide_translation | 3698 H2O + 1849 ATP + 1849 GTP + 58 Ala-tRNA(Ala) + 25 Arg-tRNA(Arg) + 41 Asn-tRNA(Asn) + 46 Asp-tRNA(Asp) + 11 Cys-tRNA(Cys) + 27 Gln-tRNA(Gln) + 53 Glu-tRNA(Glu) + 56 Gly-tRNA(Gly) + 13 His-tRNA(His) + 77 Ile-tRNA(Ile) + 106 Leu-tRNA(Leu) + 65 Lys-tRNA(Lys) + 26 Met-tRNA(Met) + 54 Phe-tRNA(Phe) + 36 Pro-tRNA(Pro) + 85 Ser-tRNA(Ser) + 58 Thr-tRNA(Thr) + 12 Trp-tRNA(Trp) + 22 Tyr-tRNA(Tyr) + 53 Val-tRNA(Val) -> 3698 H+ + 3698 phosphate + 1849 ADP + 1849 GDP + 58 tRNA(Ala) + 25 tRNA(Arg) + 41 tRNA(Asn) + 46 tRNA(Asp) + 11 tRNA(Cys) + 27 tRNA(Gln) + 53 tRNA(Glu) + 56 tRNA(Gly) + 13 tRNA(His) + 77 tRNA(Ile) + 106 tRNA(Leu) + 65 tRNA(Lys) + 26 tRNA(Met) + 54 tRNA(Phe) + 36 tRNA(Pro) + 85 tRNA(Ser) + 58 tRNA(Thr) + 12 tRNA(Trp) + 22 tRNA(Tyr) + 53 tRNA(Val) + YCR037C_peptide | cytoplasm | - | - | -
r_YCR048W_peptide_translation | 2446 H2O + 1223 ATP + 1223 GTP + 33 Ala-tRNA(Ala) + 27 Arg-tRNA(Arg) + 22 Asn-tRNA(Asn) + 22 Asp-tRNA(Asp) + 12 Cys-tRNA(Cys) + 22 Gln-tRNA(Gln) + 34 Glu-tRNA(Glu) + 19 Gly-tRNA(Gly) + 15 His-tRNA(His) + 30 Ile-tRNA(Ile) + 57 Leu-tRNA(Leu) + 35 Lys-tRNA(Lys) + 22 Met-tRNA(Met) + 59 Phe-tRNA(Phe) + 23 Pro-tRNA(Pro) + 46 Ser-tRNA(Ser) + 44 Thr-tRNA(Thr) + 16 Trp-tRNA(Trp) + 27 Tyr-tRNA(Tyr) + 46 Val-tRNA(Val) -> 2446 H+ + 2446 phosphate + 1223 ADP + 1223 GDP + 33 tRNA(Ala) + 27 tRNA(Arg) + 22 tRNA(Asn) + 22 tRNA(Asp) + 12 tRNA(Cys) + 22 tRNA(Gln) + 34 tRNA(Glu) + 19 tRNA(Gly) + 15 tRNA(His) + 30 tRNA(Ile) + 57 tRNA(Leu) + 35 tRNA(Lys) + 22 tRNA(Met) + 59 tRNA(Phe) + 23 tRNA(Pro) + 46 tRNA(Ser) + 44 tRNA(Thr) + 16 tRNA(Trp) + 27 tRNA(Tyr) + 46 tRNA(Val) + YCR048W_peptide | cytoplasm | - | - | -